Pathway: Two-component system - Curtobacterium flaccumfaciens AGQB46
KEGG pathway cpoi02020
Organism: Curtobacterium flaccumfaciens AGQB46 (Prokaryotes > Bacteria > Actinomycetota > Curtobacterium)
Projected from a reference pathway through KEGG orthologs, so not all of it need apply to this organism.
Only part of this genome's gene assignments is listed here.
Class: Environmental Information Processing > Signal transduction

Interactions and regulation (reference wiring, genes placed by orthology):
  Key: -> activation, -| inhibition, => induced expression, =| repressed expression, --- binding, -+- dissociation, ..> indirect effect, -/- lost interaction, ... state change.
  Potassium cation -> OE229_01935 [kdpD]
  mtrB -> mtrA (phosphorylation)
  mtrA => dnaA

Genes:
  cydB (OE229_09990): cytochrome bd ubiquinol oxidase subunit II [K00426; EC 7.1.1.7]
  OE229_08365: glycoside hydrolase family 6 protein [K01179; EC 3.2.1.4]
  kdpA (OE229_01950): potassium-transporting ATPase potassium-binding subunit [K01546]
  kdpB (OE229_01945): potassium-transporting ATPase ATP-binding subunit [K01547; EC 7.2.2.6]
  kdpC (OE229_01940): potassium-transporting ATPase KdpC subunit [K01548]
  wecB (OE229_03725): UDP-N-acetylglucosamine 2-epimerase (non-hydrolysing) [K01791; EC 5.1.3.14]
  glnA (OE229_10785): glutamine synthetase [K01915; EC 6.3.1.2]
  glnA (OE229_10810): glutamine synthetase [K01915; EC 6.3.1.2]
  pstS (OE229_00730): phosphate transport system substrate-binding protein [K02040]
  dnaA (OE229_02585): chromosomal replication initiator protein [K02313]
  OE229_11065: flagellin [K02406]
  csrA (OE229_11285): carbon storage regulator [K03563]
  OE229_01935: ATP-binding protein [K07646; EC 2.7.13.3]
  mtrB (OE229_13785): two-component system, OmpR family, sensor histidine kinase MtrB [K07654; EC 2.7.13.3]
  mtrA (OE229_13790): two-component system, OmpR family, response regulator MtrA [K07670]
  OE229_04685: low molecular weight phosphotyrosine protein phosphatase [K25307; EC 3.1.3.48]
